One subsystem of bsubtilis (hollowjellyfish0405/GEM-Analysis-gapseq-AlphaGEM-Zebrafish), a genome-scale metabolic model of an organism or community that the file does not name: 7 reactions and 4 genes.

- H2O + L-Cysteine → H+ + Pyruvate + NH3 + H2S in the cytosol. L-Cysteine hydrogen-sulfide-lyase (deaminating; pyruvate-forming) (EC 4.4.1.1, 4.2.1.15), encoded by sp_O05394_O05394 or sp_O31631_O31631 or sp_O31632_O31632 or sp_Q08432_Q08432.
- H2O + L-Cystine ⇌ Pyruvate + NH3 + Thiocysteine in the cytosol. L-Cystine L-Cysteine-lyase (deaminating) (EC 4.4.1.1, 4.2.1.15), encoded by sp_O05394_O05394 or sp_O31631_O31631 or sp_O31632_O31632 or sp_Q08432_Q08432.
- H2O + Cystathionine → Pyruvate + NH3 + Homocysteine in the cytosol. Cystathionine L-homocysteine-lyase (deaminating) (EC 4.4.1.13, 4.4.1.6, 4.4.1.8), encoded by sp_O05394_O05394 or sp_O31631_O31631 or sp_O31632_O31632 or sp_Q08432_Q08432.
- H2O + Selenocystathionine → Pyruvate + NH3 + Selenohomocysteine in the cytosol. Selenocystathionine L-homocysteine-lyase (deaminating) (EC 4.4.1.13, 4.4.1.6, 4.4.1.8), encoded by sp_O05394_O05394 or sp_O31631_O31631 or sp_O31632_O31632 or sp_Q08432_Q08432.
- H2O + H+ + S-Alkyl-L-cysteine → Pyruvate + NH3 + Alkyl thiol in the cytosol. S-Alkyl-L-cysteine alkylthiol-lyase (deaminating) (EC 4.4.1.13, 4.4.1.6, 4.4.1.8), encoded by sp_O05394_O05394 or sp_O31631_O31631 or sp_O31632_O31632 or sp_Q08432_Q08432.
- H2O + H+ + S-Aryl-L-cysteine → Pyruvate + NH3 + RSH in the cytosol. RS-CH2-CH(NH3+)COO- thiol-lyase (deaminating) (EC 4.4.1.13, 4.4.1.6, 4.4.1.8), encoded by sp_O05394_O05394 or sp_O31631_O31631 or sp_O31632_O31632 or sp_Q08432_Q08432.
- H2O + (2R)-2-azaniumyl-4-{[(2R)-2-azaniumyl-2-carboxylatoethyl]sulfanyl}butanoate → Pyruvate + NH3 + Homocysteine in the cytosol. L-cystathionine L-homocysteine-lyase (deaminating; pyruvate-forming) (EC 4.4.1.13, 4.4.1.6, 4.4.1.8), encoded by sp_O05394_O05394 or sp_O31631_O31631 or sp_O31632_O31632 or sp_Q08432_Q08432.

Genes: sp_O05394_O05394, sp_O31631_O31631, sp_O31632_O31632, sp_Q08432_Q08432

Subsystem: S-(6-hydroxy-4-methylhexan-4-yl)-L-cysteinylglycine degradation